L-tyrosine biosynthesis I in an organism or community that the file does not name
Subsystem of Oscillatoria-nigro-viridis (paromita98/RECONSTRUCTION-OF-GENOME-SCALE-METABOLIC-MODEL), a genome-scale metabolic model of an organism or community that the file does not name. It holds 3 reactions and 1 gene.

1. L-Tryptophan:2-oxoglutarate aminotransferase, EC 2.6.1.1, 2.6.1.57, 2.6.1.27
   2-Oxoglutarate + L-Tryptophan ⇌ L-Glutamate + Indolepyruvate  (cytosol)
   Genes: NC_019729_1_1965536_1966696

2. 5-Hydroxy-L-tryptophan:2-oxoglutarate aminotransferase, EC 2.6.1.1, 2.6.1.57, 2.6.1.27
   2-Oxoglutarate + 5-Hydroxy-L-tryptophan ⇌ L-Glutamate + 5-Hydroxyindolepyruvate  (cytosol)
   Genes: NC_019729_1_1965536_1966696

3. Chorismate pyruvatemutase, EC 5.4.99.5
   Chorismate → Prephenate  (cytosol)